One subsystem of AGORA2 Staphylococcus aureus subsp aureus VH60, a genome-scale metabolic model of Staphylococcus aureus subsp aureus VH60, version 2.01: 7 reactions and 9 genes.

1. Formate Dehydrogenase, EC 1.2.1.2
   Formate + NAD+ -> CO2 + NADH  (cytosol)
   Genes: B705_RS0102990 or B705_RS0109180 or B705_RS0102835

2. Glycoaldehyde:CO2 ligase, EC 4.1.1.40
   CO2 + glycolaldehyde -> H+ + 3-hydroxypyruvate  (cytosol)

3. glu-L[c]:ferredoxin oxidoreductase (transaminating), EC 1.4.7.1
   Oxidized ferredoxin + 2 L-glutamate <-> 2-Oxoglutarate + Reduced ferredoxin + L-glutamine  (cytosol)
   Genes: B705_RS0101690

4. Glyoxylate Oxidase
   glyoxylate + H2O + NAD+ -> 2 H+ + NADH + oxalate(2-)  (cytosol)
   Genes: B705_RS0106975 or B705_RS0103430

5. Glycolate dehydrogenase (NAD), EC 1.1.1.26
   glyoxylate + H+ + NADH -> glycolate + NAD+  (cytosol)
   Genes: (B705_RS0102965 or B705_RS0104400) and (B705_RS0102965 or B705_RS0104400)

6. Glycolate Dehydrogenase (NADP), EC 1.1.1.79
   glyoxylate + H+ + NADPH -> glycolate + NADP+  (cytosol)
   Genes: (B705_RS0102965 or B705_RS0104400) and (B705_RS0102965 or B705_RS0104400)

7. Phosphoglycolate Phosphatase, EC 3.1.3.18
   2-phosphonatoglycolate(3-) + H2O -> glycolate + phosphate  (cytosol)
   Genes: B705_RS0103045

Genes: B705_RS0102990, B705_RS0109180, B705_RS0102835, B705_RS0101690, B705_RS0106975, B705_RS0103430, B705_RS0102965, B705_RS0104400, B705_RS0103045

Subsystem: Glyoxylate and dicarboxylate metabolism